AGORA2 Streptococcus parauberis KCTC 11537: Nucleotide interconversion
Organism: Streptococcus parauberis KCTC 11537
63 reactions and 34 genes.

1. deoxycytidine kinase (ADAD), EC 2.7.1.74
   ATP + Deoxycytidine <-> ADP + dCMP + H+  (cytosol)

2. Cytidylate Kinase (dCMP) (CYTK2), EC 2.7.4.13, 2.7.4.14, 2.7.4.25
   ATP + dCMP <-> ADP + dCDP  (cytosol)
   Genes: g.3766.peg.1475

3. adenylate kinase (dCTP) (ADK8)
   AMP + dCTP <-> ADP + dCDP  (cytosol)
   Genes: 936154.3.76_17.peg

4. Nucleoside-Diphosphate Kinase (ATP:dCDP) (NDPK7), EC 2.7.4.6
   ATP + dCDP <-> ADP + dCTP  (cytosol)
   Genes: g.3766.peg.493

5. Adenylate Kinase (ADK1), EC 2.7.4.3
   AMP + ATP <-> 2 ADP  (cytosol)
   Genes: 936154.3.76_17.peg

6. Adentylate Kinase (GTP) (ADK3), EC 2.7.4.10, 2.7.4.4
   AMP + GTP <-> ADP + GDP  (cytosol)
   Genes: 936154.3.76_17.peg

7. Adenylate Cyclase (ADNCYC), EC 4.6.1.1
   ATP -> 3,5-cyclic AMP(1-) + Diphosphate  (cytosol)
   Genes: g.3766.peg.2032 or g.3766.peg.2032

8. Adenosine Kinase (ADNK1), EC 2.7.1.20, 2.7.1.74
   Adenosine + ATP -> ADP + AMP + H+  (cytosol)
   Genes: g.3766.peg.1728

9. ADPribose Diphosphatase (ADPRDP), EC 3.6.1.13
   ADPribose + H2O -> AMP + 2 H+ + alpha-D-Ribose 5-phosphate  (cytosol)
   Genes: g.3766.peg.1040

10. 3, 5-Bisphosphate Nucleotidase (BPNT), EC 3.1.3.7, 3.1.3.97
   H2O + adenosine 3,5-bismonophosphate(4-) -> AMP + phosphate  (cytosol)

11. ATPcytidine 5-Phosphotransferase (CYTDK1), EC 2.7.1.213, 2.7.1.48
   ATP + Cytidine -> ADP + CMP + H+  (cytosol)
   Genes: g.3766.peg.976

12. cytidine kinase (GTP) (CYTDK2), EC 2.7.1.213, 2.7.1.48
   Cytidine + GTP -> CMP + GDP + H+  (cytosol)
   Genes: g.3766.peg.976

13. Cytidylate Kinase (CMP) (CYTK1), EC 2.7.4.14, 2.7.4.25
   ATP + CMP <-> ADP + CDP  (cytosol)
   Genes: g.3766.peg.1475

14. adenylate kinase (CTP) (ADK5)
   AMP + CTP <-> ADP + CDP  (cytosol)
   Genes: 936154.3.76_17.peg

15. Nucleoside-Diphosphate Kinase (ATP:CDP) (NDPK3), EC 2.7.4.6
   ATP + CDP <-> ADP + CTP  (cytosol)
   Genes: g.3766.peg.493

16. ribonucleoside-triphosphate reductase (CTP) (RNTR3), EC 1.17.4.2
   CTP + Reduced thioredoxin -> dCTP + H2O + Oxidized thioredoxin  (cytosol)
   Genes: g.3766.peg.1340

17. Ribonucleoside-Diphosphate Reductase (CDP) (RNDR3), EC 1.17.4.1
   CDP + Reduced thioredoxin -> dCDP + H2O + Oxidized thioredoxin  (cytosol)
   Genes: g.3766.peg.308 and (g.3766.peg.224 or g.3766.peg.500) and g.3766.peg.733

18. Deoxyadenosine Deaminase (DADA), EC 3.5.4.4
   2-deoxyadenosine + H2O + H+ -> Deoxyinosine + Ammonium  (cytosol)
   Genes: g.3766.peg.1453

19. Deoxyadenosine Kinase (DADNK), EC 2.7.1.145, 2.7.1.74, 2.7.1.76
   ATP + 2-deoxyadenosine -> ADP + dAMP(2-) + H+  (cytosol)
   Genes: g.3766.peg.1951 and g.3766.peg.1951

20. ATP:AMP Phosphotransferase Ec:2.7.4.11 (r0345)
   ATP + dAMP(2-) <-> ADP + dADP  (cytosol)
   Genes: g.3766.peg.2171 or (g.3766.peg.312 or g.3766.peg.28)

21. adenylate kinase (dATP) (ADK7)
   AMP + dATP <-> ADP + dADP  (cytosol)
   Genes: 936154.3.76_17.peg

22. guanylate kinase (GMPdATP) (GK2), EC 2.7.4.8
   dATP + GMP <-> dADP + GDP  (cytosol)
   Genes: g.3766.peg.260

23. Nucleoside-Diphosphate Kinase (ATP:dADP) (NDPK8), EC 2.7.4.6
   ATP + dADP <-> ADP + dATP  (cytosol)
   Genes: g.3766.peg.493

24. Deoxyuridine Kinase (ATP:Deoxyuridine) (DURIK1), EC 2.7.1.145, 2.7.1.21
   ATP + Deoxyuridine -> ADP + dUMP + H+  (cytosol)
   Genes: g.3766.peg.2159

25. Thymidylate Synthase (TMDS), EC 2.1.1.45
   dUMP + 5,10-Methylenetetrahydrofolate -> 7,8-Dihydrofolate + dTMP  (cytosol)
   Genes: 936154.3.696_20.peg

26. DTMP Kinase (DTMPK), EC 2.7.4.12, 2.7.4.13, 2.7.4.9
   ATP + dTMP -> ADP + dTDP  (cytosol)
   Genes: g.3766.peg.532

27. adenylate kinase (dTTP) (ADK10)
   AMP + dTTP <-> ADP + dTDP  (cytosol)
   Genes: 936154.3.76_17.peg

28. Nucleoside-Diphosphate Kinase (ATP:dTDP) (NDPK4), EC 2.7.4.6
   ATP + dTDP <-> ADP + dTTP  (cytosol)
   Genes: g.3766.peg.493

29. ATP:dUMP Phosphotransferase (URIDK3), EC 3.2.1.18
   ATP + dUMP <-> ADP + dUDP  (cytosol)
   Genes: g.3766.peg.260

30. adenylate kinase (dUTP) (ADK11)
   AMP + dUTP <-> ADP + dUDP  (cytosol)
   Genes: 936154.3.76_17.peg

31. Nucleoside-Diphosphate Kinase (ATP:dUDP) (NDPK6), EC 2.7.4.6
   ATP + dUDP <-> ADP + dUTP  (cytosol)
   Genes: g.3766.peg.493

32. Deoxyuridine Phosphorylase (DURIPP), EC 2.4.2.1, 2.4.2.2, 2.4.2.3, 2.4.2.4
   Deoxyuridine + phosphate <-> 2-Deoxy-D-ribose 1-phosphate + uracil  (cytosol)
   Genes: (g.3766.peg.485 or g.3766.peg.783) or g.3766.peg.2340

33. Guanosine ribohydrolase (GNNUC), EC 3.2.2.1
   Guanosine + H2O -> Guanine + D-ribose  (cytosol)
   Genes: g.3766.peg.1074

34. Inosine hydrolase (INSH), EC 3.2.2.8
   H2O + Inosine -> Hypoxanthine + D-ribose  (cytosol)
   Genes: g.3766.peg.1074

35. Nucleoside-Diphosphate Kinase (ATP:GDP) (NDPK1), EC 2.7.4.6
   ATP + GDP <-> ADP + GTP  (cytosol)
   Genes: g.3766.peg.493

36. Nucleoside-Diphosphate Kinase (ATP:UDP) (NDPK2), EC 2.7.4.6
   ATP + UDP <-> ADP + UTP  (cytosol)
   Genes: 936154.3.1097_16.peg

37. CTP Synthase (NH3) (CTPS1), EC 6.3.4.2
   ATP + Ammonium + UTP -> ADP + CTP + 2 H+ + phosphate  (cytosol)
   Genes: g.3766.peg.89 or g.3766.peg.1405

38. UTPcytidine 5-phosphotransferase (CYTDK4), EC 2.7.1.48
   Cytidine + UTP -> CMP + H+ + UDP  (cytosol)
   Genes: g.3766.peg.976

39. ribonucleoside-triphosphate reductase (UTP) (RNTR4), EC 1.17.4.2
   Reduced thioredoxin + UTP -> dUTP + H2O + Oxidized thioredoxin  (cytosol)
   Genes: g.3766.peg.1340

40. Uridine triphosphate:AMP phosphotransferase (UTPATPT), EC 2.7.4.10
   AMP + UTP <-> ADP + UDP  (cytosol)
   Genes: 936154.3.76_17.peg

41. Purine-Nucleoside Phosphorylase (Adenosine) (PUNP1), EC 2.4.2.1
   Adenosine + phosphate <-> Adenine + alpha-D-Ribose 1-phosphate  (cytosol)
   Genes: g.3766.peg.485 or g.3766.peg.783

42. Purine-Nucleoside Phosphorylase (Xanthosine) (PUNP7), EC 2.4.2.-, 2.4.2.1
   phosphate + xanthosine <-> alpha-D-Ribose 1-phosphate + Xanthine  (cytosol)
   Genes: g.3766.peg.783 or g.3766.peg.485

43. Ribonucleoside-Diphosphate Reductase (ADP) (RNDR1), EC 1.17.4.1
   ADP + Reduced thioredoxin -> dADP + H2O + Oxidized thioredoxin  (cytosol)
   Genes: g.3766.peg.733 and g.3766.peg.308 and (g.3766.peg.224 or g.3766.peg.500)

44. Ribonucleoside-Diphosphate Reductase (GDP) (RNDR2), EC 1.17.4.1
   GDP + Reduced thioredoxin -> dGDP + H2O + Oxidized thioredoxin  (cytosol)
   Genes: (g.3766.peg.224 or g.3766.peg.500) and g.3766.peg.308 and g.3766.peg.733

45. adenylate kinase (dGTP) (ADK9)
   AMP + dGTP <-> ADP + dGDP  (cytosol)
   Genes: 936154.3.76_17.peg

46. Deoxyguanylate Kinase (dGMP:ATP) (DGK1), EC 2.7.4.12, 2.7.4.13, 2.7.4.8
   ATP + dGMP <-> ADP + dGDP  (cytosol)
   Genes: g.3766.peg.260 or g.3766.peg.260

47. Nucleoside-Diphosphate Kinase (ATP:dGDP) (NDPK5), EC 2.7.4.6
   ATP + dGDP <-> ADP + dGTP  (cytosol)
   Genes: g.3766.peg.493

48. Nucleoside triphosphate tripolyhydrolase (NTPTP1), EC 3.1.5.1
   dGTP + H2O -> Deoxyguanosine + triphosphate(5-)  (cytosol)
   Genes: g.3766.peg.1250

49. ATP:Deoxyguanosine 5-Phosphotransferase (r0456), EC 2.7.1.113
   ATP + Deoxyguanosine -> ADP + dGMP + H+  (cytosol)
   Genes: (g.3766.peg.1951 and g.3766.peg.1951) or g.3766.peg.1951

50. adenylate kinase (Inorganic triphosphate) (ADK2), EC 2.7.4.3
   AMP + triphosphate(5-) <-> ADP + Diphosphate  (cytosol)
   Genes: g.3766.peg.2171

51. Ribonucleoside-Diphosphate Reductase (UDP) (RNDR4), EC 1.17.4.1
   Reduced thioredoxin + UDP -> dUDP + H2O + Oxidized thioredoxin  (cytosol)
   Genes: (g.3766.peg.500 or g.3766.peg.224) and g.3766.peg.308 and g.3766.peg.733

52. ribonucleoside-triphosphate reductase (ATP) (RNTR1), EC 1.17.4.2
   ATP + Reduced thioredoxin -> dATP + H2O + Oxidized thioredoxin  (cytosol)
   Genes: g.3766.peg.1340

53. ribonucleoside-triphosphate reductase (GTP) (RNTR2), EC 1.17.4.2
   GTP + Reduced thioredoxin -> dGTP + H2O + Oxidized thioredoxin  (cytosol)
   Genes: g.3766.peg.1340

54. Thymidine Kinase (ATP:Thymidine) (TMDK1), EC 2.7.1.145, 2.7.1.21
   ATP + Thymidine -> ADP + dTMP + H+  (cytosol)
   Genes: g.3766.peg.2159

55. UMP Kinase (UMPK), EC 2.7.4.14, 2.7.4.22, 2.7.4.4
   ATP + UMP <-> ADP + UDP  (cytosol)
   Genes: 936154.3.peg.348

56. Xanthosine hydrolase (XTSNH), EC 3.2.2.8
   H2O + xanthosine -> D-ribose + Xanthine  (cytosol)
   Genes: g.3766.peg.1074

57. Adenylosuccinate Synthase (ADSS), EC 6.3.4.4
   L-aspartate + GTP + IMP -> N6-(1,2-Dicarboxyethyl)-AMP + GDP + 2 H+ + phosphate  (cytosol)
   Genes: 936154.3.1953.peg

58. ITPcytidine 5-phosphotransferase (CYTDK3), EC 2.7.4.14
   Cytidine + ITP(3-) -> CMP + H+ + IDP(3-)  (cytosol)
   Genes: g.3766.peg.1475

59. Nucleoside-Diphosphate Kinase (ATP:IDP) (NDPK9), EC 2.7.4.6
   ATP + IDP(3-) <-> ADP + ITP(3-)  (cytosol)
   Genes: g.3766.peg.493

60. Guanylate Kinase (GMP:ATP) (GK1), EC 2.7.4.8
   ATP + GMP <-> ADP + GDP  (cytosol)
   Genes: g.3766.peg.260 or g.3766.peg.260

61. GMP Reductase (GMPR), EC 1.7.1.7
   GMP + 2 H+ + NADPH -> IMP + NADP+ + Ammonium  (cytosol)
   Genes: 936154.3.775.peg

62. IMP Dehydrogenase (IMPD), EC 1.1.1.205
   H2O + IMP + NAD+ -> H+ + NADH + Xanthosine 5-phosphate  (cytosol)
   Genes: 936154.3.809_19.peg

63. GMP Synthase (GMPS2), EC 6.3.5.2
   ATP + L-glutamine + H2O + Xanthosine 5-phosphate -> AMP + L-glutamate + GMP + 2 H+ + Diphosphate  (cytosol)
   Genes: 936154.3.2348_17.peg